# Viral life cycle - HIV-1 - Hydrogenophaga sp. PAMC20947
KEGG pathway hyc03250
Organism: Hydrogenophaga sp. PAMC20947 (Prokaryotes > Bacteria > Betaproteobacteria > Hydrogenophaga)
Genes are placed on KEGG's reference pathway by orthology. The organism may not use every step.
Class: Genetic Information Processing > Information processing in viruses

Genes:
* E5678_02770: peptidyl-prolyl cis-trans isomerase [K03767; EC 5.2.1.8]
